Organism: Homo sapiens
Category: Metabolic

## Description
A triglyceride (TG, triacylglycerol, TAG, or triacylglyceride) is an ester derived from glycerol and three fatty acids. Triglycerides are the main constituents of body fat in humans and other animals, as well as vegetable fat. They are also present in the blood to enable the bidirectional transference of adipose fat and blood glucose from the liver, and are a major component of human skin oils. (Wikipedia) De novo biosynthesis of triglycerides is also known as the phosphatidic acid pathway, and it is mainly associated with the liver and adipose tissue. All membrane-localized enzymes are coloured dark green in the image. First, dihydroxyacetone phosphate (or glycerone phosphate) from glycolysis is used by the cytosolic enzyme glycerol-3-phosphate dehydrogenase [NAD(+)] to synthesize sn-glycerol 3-phosphate. Second, the mitochondrial outer membrane enzyme glycerol-3-phosphate acyltransferase esterifies an acyl-group to the sn-1 position of sn-glycerol 3-phosphate to form 1-acyl-sn-glycerol 3-phosphate (lysophosphatidic acid or LPA). The next three steps are localized to the endoplasmic reticulum membrane. The enzyme 1-acyl-sn-glycerol-3-phosphate acyltransferase converts LPA into phosphatidic acid (1,2-diacyl-sn-glycerol 3-phosphate) by esterifying an acyl-group to the sn-2 position of the glycerol backbone. Next, magnesium-dependent phosphatidate phosphatase catalyzes the conversion of phosphatidic acid into diacylglycerol. Last, the enzyme diacylglycerol O-acyltransferase synthesizes triacylglycerol from diacylglycerol and a fatty acyl-CoA.

## Proteins
Glycerol-3-phosphate acyltransferase 1, mitochondrial (GPAM, Q9HCL2); Glycerol-3-phosphate dehydrogenase [NAD(+)], cytoplasmic (GPD1, P21695); 1-acyl-sn-glycerol-3-phosphate acyltransferase alpha (AGPAT1, Q99943); Diacylglycerol O-acyltransferase 1 (DGAT1, O75907); Phosphatidate phosphatase LPIN1 (LPIN1, Q14693)

## Metabolites
Coenzyme A; DG(14:1(9Z)/16:1(9Z)/0:0); Dihydroxyacetone phosphate; Glycerol 3-phosphate; Gondoyl-CoA; Hydrogen Ion; LPA(14:1(9Z)/0:0); Myristoleoyl-CoA; NAD; NADH; PA(14:1(9Z)/16:1(9Z)); Palmitoleyl-CoA; Phosphate; TG(14:1(9Z)/16:1(9Z)/20:1(11Z)); Water

## Steps
1. NADH + Dihydroxyacetone phosphate + Hydrogen Ion => NAD + Glycerol 3-phosphate; catalyst: Glycerol-3-phosphate dehydrogenase [NAD(+)], cytoplasmic (GPD1)
2. Myristoleoyl-CoA + Glycerol 3-phosphate => Coenzyme A + LPA(14:1(9Z)/0:0); catalyst: Glycerol-3-phosphate acyltransferase 1, mitochondrial (GPAM)
3. LPA(14:1(9Z)/0:0) + Palmitoleyl-CoA => Coenzyme A + PA(14:1(9Z)/16:1(9Z)); catalyst: 1-acyl-sn-glycerol-3-phosphate acyltransferase alpha (AGPAT1)
4. PA(14:1(9Z)/16:1(9Z)) + Water => Phosphate + DG(14:1(9Z)/16:1(9Z)/0:0); catalyst: Phosphatidate phosphatase LPIN1 (LPIN1)
5. Gondoyl-CoA + DG(14:1(9Z)/16:1(9Z)/0:0) => Coenzyme A + TG(14:1(9Z)/16:1(9Z)/20:1(11Z)); catalyst: Diacylglycerol O-acyltransferase 1 (DGAT1)

## Linked pathways
Glycolysis via Dihydroxyacetone phosphate

## References
PMID 18238778, PMID 21873652, PMID 16214399, PMID 8944226, PMID 24549054, PMID 7772607, PMID 14702039, PMID 17974005

Pathway: De Novo Triacylglycerol Biosynthesis TG(14:1(9Z)/16:1(9Z)/20:1(11Z)) (SMP0020803, PW021678)